CHCC10675 (Chrats-Melkonian/mi_cheese): Cysteine Metabolism
Organism: an organism or community that the file does not name
13 reactions and 12 genes.
The model file names no subsystems; reactions are grouped by the subsystem or pathway that their identifiers have in BiGG, VMH, KEGG or MetaCyc, so a group may be only a fragment of its pathway.

reaction | equation | compartment | EC | gene rule | PMID
AMPTASECG: Alanyl aminopeptidase (cys-gly) | Cys-Gly + H2O → L-Cysteine + Glycine | cytosol | 3.4.13.18 | CHCC10675_ID_16_87 or CHCC10675_ID_61_13 | -
AHSERL4: Cysteine synthase  Thiosulfate | O-Acetyl-L-serine + Reduced thioredoxin + Thiosulfate ⇌ Acetate + L-Cysteine + H+ + Sulfite + Oxidized thioredoxin | cytosol | 2.5.1.47, 2.5.1.49, 4.2.99.8 | CHCC10675_ID_61_16 | -
CYSDS: Cysteine Desulfhydrase | L-Cysteine + H2O → Hydrogen sulfide + Ammonium + Pyruvate | cytosol | 4.4.1.8 | CHCC10675_ID_18_42 | -
CYSS: Cysteine synthase | O-Acetyl-L-serine + Hydrogen sulfide → Acetate + L-Cysteine + H+ | cytosol | 2.5.1.65 | CHCC10675_ID_32_68 or CHCC10675_ID_61_16 | -
CYSDSF: Cysteine desulfurase | L-Cysteine → L-Alanine + Sulfur | cytosol | - | CHCC10675_ID_17_24 | -
CYSS_2: Cysteine synthase | O-Acetyl-L-serine + Hydrogen sulfide → Acetate + L-Cysteine | cytosol | 2.5.1.47, 2.5.1.65 | CHCC10675_ID_61_16 | -
SULR: Sulfite reductase  NADPH2 | 5 H+ + 3 NADPH + Sulfite → 3 H2O + Hydrogen sulfide + 3 NADP+ | cytosol | 1.8.1.2 | CHCC10675_ID_27_28 | -
SADT2: Sulfate adenyltransferase | ATP + GTP + H2O + Sulfate → Adenosine 5'-phosphosulfate + GDP + Phosphate + Diphosphate | cytosol | 2.7.7.4 | CHCC10675_ID_17_26 or CHCC10675_ID_67_4 | -
ADSK: Adenylyl-sulfate kinase | Adenosine 5'-phosphosulfate + ATP → ADP + H+ + 3'-Phosphoadenylyl sulfate | cytosol | 2.7.1.25 | - | -
PAPSR: Phosphoadenylyl-sulfate reductase (thioredoxin) | 3'-Phosphoadenylyl sulfate + Reduced thioredoxin → 2 H+ + Adenosine 3',5'-bisphosphate + Sulfite + Oxidized thioredoxin | cytosol | 1.8.4.8 | CHCC10675_ID_29_56 | -
BPNT: 3',5'-bisphosphate nucleotidase | H2O + Adenosine 3',5'-bisphosphate → AMP + Phosphate | cytosol | 3.1.3.7 | - | -
SERAT: Serine O-acetyltransferase | Acetyl-CoA + L-Serine ⇌ O-Acetyl-L-serine + CoA | cytosol | 2.3.1.30 | CHCC10675_ID_17_18 | -
SLCYSS: O-acetyl-L-serine sulfhydrylase | O-Acetyl-L-serine + Thiosulfate → Acetate + S-Sulfo-L-cysteine | cytosol | 2.5.1.47 | CHCC10675_ID_22_9 or CHCC10675_ID_61_16 | -